657316.3 (emmamglass/PATHGENN): Sulfur metabolism
Organism: Megamonas hypermegale ART12/1
3 reactions and 3 genes.
The model file names no subsystems; reactions are grouped by the subsystem or pathway that their identifiers have in BiGG, VMH, KEGG or MetaCyc, so a group may be only a fragment of its pathway.
Gene identifiers with a prefix, such as psr:PSTAA_0277, appear to be sequence matches in KEGG and can belong to other species.

1. alkanesulfonate, reduced-FMN:oxygen oxidoreductase (rxn07204_c), EC 1.14.14.5
   Alkanesulfonate + O2 + FMNH2 <=> RCHO + H2O + FMN + Sulfite  (cytosol)
   Genes: psr:PSTAA_0277

2. 3'-Phospho-5'-Adenylyl Sulfate 3'-Phosphohydrolase (rxn33222_c), EC 3.1.3.7
   H2O + 3-phosphoadenylylsulfate => Phosphate + APS  (cytosol)
   Genes: mfun:GXM21_05530 or ssm:Spirs_2422

3. L-Homocysteine Hydrogen-Sulfide-Lyase (Deaminating; 2-Oxobutanoate-Forming) (rxn00949_c), EC 4.4.1.2
   H2O + Homocysteine => NH3 + H+ + 2-Oxobutyrate + H2S  (cytosol)

Genes: psr:PSTAA_0277, mfun:GXM21_05530, ssm:Spirs_2422